ecModel_batch (SysBioChalmers/EnzymeConstrained_humanModels): Biopterin metabolism
Organism: Homo sapiens
65 reactions and 7 genes.

reaction | equation | compartment | EC | gene rule | PMID
HMR_4160No1: (No1) | GTP [cytosol] + H2O [cytosol] + 0.0071225 prot_P30793 [extracellular] → 6-[(1S,2R)-1,2-dihydroxy-3-triphosphooxypropyl]-7,8-dihydropterin [cytosol] + formate [cytosol] + H+ [cytosol] | several | - | GCH1 | -
HMR_4163No1: (No1) | 6-[(1S,2R)-1,2-dihydroxy-3-triphosphooxypropyl]-7,8-dihydropterin [cytosol] + 0.0086806 prot_Q03393 [extracellular] → 6-pyruvoyltetrahydropterin [cytosol] + triphosphate [cytosol] | several | - | PTS | -
HMR_4165No1: (No1) | 6-pyruvoyltetrahydropterin [cytosol] + 2 H+ [cytosol] + 2 NADPH [cytosol] + 0.00017253 prot_P35270 [extracellular] → 2 NADP+ [cytosol] + tetrahydrobiopterin [cytosol] | several | - | SPR | -
HMR_4165_REVNo1: (reversible) (No1) | 2 NADP+ [cytosol] + tetrahydrobiopterin [cytosol] + 0.00017253 prot_P35270 [extracellular] → 6-pyruvoyltetrahydropterin [cytosol] + 2 H+ [cytosol] + 2 NADPH [cytosol] | several | - | SPR | -
HMR_4166No1: (No1) | 6-pyruvoyltetrahydropterin [cytosol] + H+ [cytosol] + NADPH [cytosol] + 0.00017253 prot_P35270 [extracellular] → 6-lactoyl-5,6,7,8-tetrahydropterin [cytosol] + NADP+ [cytosol] | several | - | SPR | -
HMR_4167No1: (No1) | 6-lactoyl-5,6,7,8-tetrahydropterin [cytosol] + H+ [cytosol] + NADPH [cytosol] + 0.00017253 prot_P35270 [extracellular] → NADP+ [cytosol] + tetrahydrobiopterin [cytosol] | several | - | SPR | -
HMR_4523_REVNo1: (reversible) (No1) | NADP+ [cytosol] + tetrahydrobiopterin [cytosol] + 1.3889e-06 prot_P09417 [extracellular] → dihydrobiopterin [cytosol] + H+ [cytosol] + NADPH [cytosol] | several | - | QDPR | -
HMR_4523No1: (No1) | dihydrobiopterin [cytosol] + H+ [cytosol] + NADPH [cytosol] + 1.3889e-05 prot_P09417 [extracellular] → NADP+ [cytosol] + tetrahydrobiopterin [cytosol] | several | - | QDPR | -
HMR_4816No1: (No1) | 6-[(1S,2R)-1,2-dihydroxy-3-triphosphooxypropyl]-7,8-dihydropterin [cytosol] + 3 H2O [cytosol] + 2.8607e-07 prot_P05186 [extracellular] → dihydroneopterin [cytosol] + 2 H+ [cytosol] + 3 Pi [cytosol] | several | - | ALPL | -
HMR_4817_REVNo1: (reversible) (No1) | 6-[(1S,2R)-1,2-dihydroxy-3-triphosphooxypropyl]-7,8-dihydropterin [cytosol] + H2O [cytosol] + 0.0071225 prot_P30793 [extracellular] → 2,5-diamino-6-(5-triphosphoryl-3,4-trihydroxy-2-oxopentyl)-amino-4-oxopyrimidine [cytosol] | several | - | GCH1 | -
HMR_4817No1: (No1) | 2,5-diamino-6-(5-triphosphoryl-3,4-trihydroxy-2-oxopentyl)-amino-4-oxopyrimidine [cytosol] + 0.0071225 prot_P30793 [extracellular] → 6-[(1S,2R)-1,2-dihydroxy-3-triphosphooxypropyl]-7,8-dihydropterin [cytosol] + H2O [cytosol] | several | - | GCH1 | -
HMR_4835No1: (No1) | 2,5-diamino-6-(5-triphosphoryl-3,4-trihydroxy-2-oxopentyl)-amino-4-oxopyrimidine [cytosol] + 0.0071225 prot_P30793 [extracellular] → 2,5-diaminopyrimidine nucleoside triphosphate [cytosol] | several | - | GCH1 | -
HMR_4833No1: (No1) | 2,5-diaminopyrimidine nucleoside triphosphate [cytosol] + formate [cytosol] + H+ [cytosol] + 0.0071225 prot_P30793 [extracellular] → formamidopyrimidine nucleoside triphosphate [cytosol] + H2O [cytosol] | several | - | GCH1 | -
HMR_4833_REVNo1: (reversible) (No1) | formamidopyrimidine nucleoside triphosphate [cytosol] + H2O [cytosol] + 0.0071225 prot_P30793 [extracellular] → 2,5-diaminopyrimidine nucleoside triphosphate [cytosol] + formate [cytosol] + H+ [cytosol] | several | - | GCH1 | -
HMR_4835_REVNo1: (reversible) (No1) | 2,5-diaminopyrimidine nucleoside triphosphate [cytosol] + 0.0071225 prot_P30793 [extracellular] → 2,5-diamino-6-(5-triphosphoryl-3,4-trihydroxy-2-oxopentyl)-amino-4-oxopyrimidine [cytosol] | several | - | GCH1 | -
HMR_4162No1: (No1) | GTP [nucleus] + H2O [nucleus] + 0.0071225 prot_P30793 [extracellular] → 6-[(1S,2R)-1,2-dihydroxy-3-triphosphooxypropyl]-7,8-dihydropterin [nucleus] + formate [nucleus] + H+ [nucleus] | several | - | GCH1 | -
HMR_8738No1: (No1) | 6-[(1S,2R)-1,2-dihydroxy-3-triphosphooxypropyl]-7,8-dihydropterin [nucleus] + 0.0086806 prot_Q03393 [extracellular] → 6-pyruvoyltetrahydropterin [nucleus] + triphosphate [nucleus] | several | - | PTS | -
HMR_8739No1: (No1) | 6-pyruvoyltetrahydropterin [nucleus] + 2 H+ [nucleus] + 2 NADPH [nucleus] + 0.00017253 prot_P35270 [extracellular] → 2 NADP+ [nucleus] + tetrahydrobiopterin [nucleus] | several | - | SPR | -
HMR_4818_REVNo1: (reversible) (No1) | 6-[(1S,2R)-1,2-dihydroxy-3-triphosphooxypropyl]-7,8-dihydropterin [nucleus] + H2O [nucleus] + 0.0071225 prot_P30793 [extracellular] → 2,5-diamino-6-(5-triphosphoryl-3,4-trihydroxy-2-oxopentyl)-amino-4-oxopyrimidine [nucleus] | several | - | GCH1 | -
HMR_4818No1: (No1) | 2,5-diamino-6-(5-triphosphoryl-3,4-trihydroxy-2-oxopentyl)-amino-4-oxopyrimidine [nucleus] + 0.0071225 prot_P30793 [extracellular] → 6-[(1S,2R)-1,2-dihydroxy-3-triphosphooxypropyl]-7,8-dihydropterin [nucleus] + H2O [nucleus] | several | - | GCH1 | -
HMR_4836No1: (No1) | 2,5-diamino-6-(5-triphosphoryl-3,4-trihydroxy-2-oxopentyl)-amino-4-oxopyrimidine [nucleus] + 0.0071225 prot_P30793 [extracellular] → 2,5-diaminopyrimidine nucleoside triphosphate [nucleus] | several | - | GCH1 | -
HMR_4834No1: (No1) | 2,5-diaminopyrimidine nucleoside triphosphate [nucleus] + formate [nucleus] + H+ [nucleus] + 0.0071225 prot_P30793 [extracellular] → formamidopyrimidine nucleoside triphosphate [nucleus] + H2O [nucleus] | several | - | GCH1 | -
HMR_4834_REVNo1: (reversible) (No1) | formamidopyrimidine nucleoside triphosphate [nucleus] + H2O [nucleus] + 0.0071225 prot_P30793 [extracellular] → 2,5-diaminopyrimidine nucleoside triphosphate [nucleus] + formate [nucleus] + H+ [nucleus] | several | - | GCH1 | -
HMR_4836_REVNo1: (reversible) (No1) | 2,5-diaminopyrimidine nucleoside triphosphate [nucleus] + 0.0071225 prot_P30793 [extracellular] → 2,5-diamino-6-(5-triphosphoryl-3,4-trihydroxy-2-oxopentyl)-amino-4-oxopyrimidine [nucleus] | several | - | GCH1 | -
HMR_4169No1: (No1) | GTP [cytosol] + H2O [cytosol] + 0.0071225 prot_P30793 [extracellular] → formamidopyrimidine nucleoside triphosphate [cytosol] | several | - | GCH1 | -
HMR_4170No1: (No1) | GTP [nucleus] + H2O [nucleus] + 0.0071225 prot_P30793 [extracellular] → formamidopyrimidine nucleoside triphosphate [nucleus] | several | - | GCH1 | -
arm_HMR_4539: (arm) | 4alpha-hydroxytetrahydrobiopterin → pmet_HMR_4539 | cytosol | - | PCBD2 or PCBD1 | -
HMR_4539No1: (No1) | pmet_HMR_4539 [cytosol] + 1.1574e-05 prot_Q9H0N5 [extracellular] → H2O [cytosol] + O2-4a-cyclic-tetrahydrobiopterin [cytosol] | several | - | PCBD2 | -
arm_HMR_4541: (arm) | O2-4a-cyclic-tetrahydrobiopterin → pmet_HMR_4541 | cytosol | - | PCBD2 or PCBD1 | -
HMR_4541No1: (No1) | 1.1574e-05 prot_Q9H0N5 [extracellular] + pmet_HMR_4541 [cytosol] → quinonoid dihydrobiopterin [cytosol] | several | - | PCBD2 | -
arm_HMR_4541_REV: (reversible) (arm) | quinonoid dihydrobiopterin → pmet_HMR_4541_REV | cytosol | - | PCBD2 or PCBD1 | -
HMR_4541_REVNo1: (reversible) (No1) | 1.1574e-05 prot_Q9H0N5 [extracellular] + pmet_HMR_4541_REV [cytosol] → O2-4a-cyclic-tetrahydrobiopterin [cytosol] | several | - | PCBD2 | -
arm_HMR_4539_REV: (reversible) (arm) | H2O + O2-4a-cyclic-tetrahydrobiopterin → pmet_HMR_4539_REV | cytosol | - | PCBD2 or PCBD1 | -
HMR_4539_REVNo1: (reversible) (No1) | 1.1574e-05 prot_Q9H0N5 [extracellular] + pmet_HMR_4539_REV [cytosol] → 4alpha-hydroxytetrahydrobiopterin [cytosol] | several | - | PCBD2 | -
arm_HMR_4543: (arm) | 4alpha-hydroxytetrahydrobiopterin → pmet_HMR_4543 | cytosol | - | PCBD2 or PCBD1 | -
HMR_4543No1: (No1) | 1.1574e-05 prot_Q9H0N5 [extracellular] + pmet_HMR_4543 [cytosol] → H2O [cytosol] + quinonoid dihydrobiopterin [cytosol] | several | - | PCBD2 | -
arm_HMR_4543_REV: (reversible) (arm) | H2O + quinonoid dihydrobiopterin → pmet_HMR_4543_REV | cytosol | - | PCBD2 or PCBD1 | -
HMR_4543_REVNo1: (reversible) (No1) | 1.1574e-05 prot_Q9H0N5 [extracellular] + pmet_HMR_4543_REV [cytosol] → 4alpha-hydroxytetrahydrobiopterin [cytosol] | several | - | PCBD2 | -
arm_HMR_8538: (arm) | 4alpha-hydroxytetrahydrobiopterin → pmet_HMR_8538 | cytosol | - | PCBD2 or PCBD1 | -
HMR_8538No1: (No1) | 1.1574e-05 prot_Q9H0N5 [extracellular] + pmet_HMR_8538 [cytosol] → dihydrobiopterin [cytosol] + H2O [cytosol] | several | - | PCBD2 | -
HMR_8538No2: (No2) | 1.1574e-05 prot_P61457 [extracellular] + pmet_HMR_8538 [cytosol] → dihydrobiopterin [cytosol] + H2O [cytosol] | several | - | PCBD1 | -
HMR_4543_REVNo2: (reversible) (No2) | 1.1574e-05 prot_P61457 [extracellular] + pmet_HMR_4543_REV [cytosol] → 4alpha-hydroxytetrahydrobiopterin [cytosol] | several | - | PCBD1 | -
HMR_4543No2: (No2) | 1.1574e-05 prot_P61457 [extracellular] + pmet_HMR_4543 [cytosol] → H2O [cytosol] + quinonoid dihydrobiopterin [cytosol] | several | - | PCBD1 | -
HMR_4539_REVNo2: (reversible) (No2) | 1.1574e-05 prot_P61457 [extracellular] + pmet_HMR_4539_REV [cytosol] → 4alpha-hydroxytetrahydrobiopterin [cytosol] | several | - | PCBD1 | -
HMR_4541_REVNo2: (reversible) (No2) | 1.1574e-05 prot_P61457 [extracellular] + pmet_HMR_4541_REV [cytosol] → O2-4a-cyclic-tetrahydrobiopterin [cytosol] | several | - | PCBD1 | -
HMR_4541No2: (No2) | 1.1574e-05 prot_P61457 [extracellular] + pmet_HMR_4541 [cytosol] → quinonoid dihydrobiopterin [cytosol] | several | - | PCBD1 | -
HMR_4539No2: (No2) | pmet_HMR_4539 [cytosol] + 1.1574e-05 prot_P61457 [extracellular] → H2O [cytosol] + O2-4a-cyclic-tetrahydrobiopterin [cytosol] | several | - | PCBD1 | -
arm_HMR_4540: (arm) | 4alpha-hydroxytetrahydrobiopterin → pmet_HMR_4540 | nucleus | - | PCBD2 or PCBD1 | -
HMR_4540No1: (No1) | 1.1574e-05 prot_Q9H0N5 [extracellular] + pmet_HMR_4540 [nucleus] → H2O [nucleus] + O2-4a-cyclic-tetrahydrobiopterin [nucleus] | several | - | PCBD2 | -
arm_HMR_4542: (arm) | O2-4a-cyclic-tetrahydrobiopterin → pmet_HMR_4542 | nucleus | - | PCBD2 or PCBD1 | -
HMR_4542No1: (No1) | 1.1574e-05 prot_Q9H0N5 [extracellular] + pmet_HMR_4542 [nucleus] → quinonoid dihydrobiopterin [nucleus] | several | - | PCBD2 | -
arm_HMR_4542_REV: (reversible) (arm) | quinonoid dihydrobiopterin → pmet_HMR_4542_REV | nucleus | - | PCBD2 or PCBD1 | -
HMR_4542_REVNo1: (reversible) (No1) | 1.1574e-05 prot_Q9H0N5 [extracellular] + pmet_HMR_4542_REV [nucleus] → O2-4a-cyclic-tetrahydrobiopterin [nucleus] | several | - | PCBD2 | -
arm_HMR_4540_REV: (reversible) (arm) | H2O + O2-4a-cyclic-tetrahydrobiopterin → pmet_HMR_4540_REV | nucleus | - | PCBD2 or PCBD1 | -
HMR_4540_REVNo1: (reversible) (No1) | 1.1574e-05 prot_Q9H0N5 [extracellular] + pmet_HMR_4540_REV [nucleus] → 4alpha-hydroxytetrahydrobiopterin [nucleus] | several | - | PCBD2 | -
arm_HMR_4544: (arm) | 4alpha-hydroxytetrahydrobiopterin → pmet_HMR_4544 | nucleus | - | PCBD2 or PCBD1 | -
HMR_4544No1: (No1) | 1.1574e-05 prot_Q9H0N5 [extracellular] + pmet_HMR_4544 [nucleus] → H2O [nucleus] + quinonoid dihydrobiopterin [nucleus] | several | - | PCBD2 | -
arm_HMR_4544_REV: (reversible) (arm) | H2O + quinonoid dihydrobiopterin → pmet_HMR_4544_REV | nucleus | - | PCBD2 or PCBD1 | -
HMR_4544_REVNo1: (reversible) (No1) | 1.1574e-05 prot_Q9H0N5 [extracellular] + pmet_HMR_4544_REV [nucleus] → 4alpha-hydroxytetrahydrobiopterin [nucleus] | several | - | PCBD2 | -
HMR_4544_REVNo2: (reversible) (No2) | 1.1574e-05 prot_P61457 [extracellular] + pmet_HMR_4544_REV [nucleus] → 4alpha-hydroxytetrahydrobiopterin [nucleus] | several | - | PCBD1 | -
HMR_4544No2: (No2) | 1.1574e-05 prot_P61457 [extracellular] + pmet_HMR_4544 [nucleus] → H2O [nucleus] + quinonoid dihydrobiopterin [nucleus] | several | - | PCBD1 | -
HMR_4540_REVNo2: (reversible) (No2) | 1.1574e-05 prot_P61457 [extracellular] + pmet_HMR_4540_REV [nucleus] → 4alpha-hydroxytetrahydrobiopterin [nucleus] | several | - | PCBD1 | -
HMR_4542_REVNo2: (reversible) (No2) | 1.1574e-05 prot_P61457 [extracellular] + pmet_HMR_4542_REV [nucleus] → O2-4a-cyclic-tetrahydrobiopterin [nucleus] | several | - | PCBD1 | -
HMR_4542No2: (No2) | 1.1574e-05 prot_P61457 [extracellular] + pmet_HMR_4542 [nucleus] → quinonoid dihydrobiopterin [nucleus] | several | - | PCBD1 | -
HMR_4540No2: (No2) | 1.1574e-05 prot_P61457 [extracellular] + pmet_HMR_4540 [nucleus] → H2O [nucleus] + O2-4a-cyclic-tetrahydrobiopterin [nucleus] | several | - | PCBD1 | -

Genes: GCH1, PTS, SPR, QDPR, PCBD2, PCBD1, ALPL